16bestgem Ectocarpus sp6 SP, a genome-scale metabolic model of Ectocarpus: subsystems with one or two reactions (part 6 of 11)

ipsdienol biosynthesis
1. prenyltransferase
   prenyl diphosphate + 3-methylbut-3-en-1-yl diphosphate → geranyl diphosphate + diphosphate  (cytosol)
   Genes: (Ecto_sp6_S_contig2_5965_1) or (Ecto_sp6_S_contig151_4222_1) or (Ecto_sp6_S_contig80_17316_1) or (Ecto_sp6_S_contig44_12314_1 and Ecto_sp6_S_contig1_327_1) or (Ecto_sp6_S_contig52_13734_1) or (Ecto_sp6_S_contig12_2083_1) or (Ecto_sp6_S_contig85_17661_1) or (Ecto_sp6_S_contig78_16862_1) or (Ecto_sp6_S_contig3_9071_1) or (Ecto_sp6_S_contig7_16098_1) or (Ecto_sp6_S_contig25_7725_1) or (Ecto_sp6_S_contig1_327_1) or (Ecto_sp6_S_contig115_1702_1) or (Ecto_sp6_S_contig228_7051_1) or (Ecto_sp6_S_contig44_12314_1) or (Ecto_sp6_S_contig154_4261_1) or (Ecto_sp6_S_contig34_10145_1 and Ecto_sp6_S_contig278_8328_1) or (Ecto_sp6_S_contig21_6581_1) or (Ecto_sp6_S_contig23_7218_1) or (Ecto_sp6_S_contig66_15488_1) or (Ecto_sp6_S_contig24_7431_1) or (Ecto_sp6_S_contig59_14417_1) or (Ecto_sp6_S_contig22_6826_1 and Ecto_sp6_S_contig266_8084_1) or (Ecto_sp6_S_contig19_5510_1) or (Ecto_sp6_S_contig1_112_1) or (Ecto_sp6_S_contig39_11050_1) or (Ecto_sp6_S_contig45_12469_1) or (Ecto_sp6_S_contig297_8743_1 and Ecto_sp6_S_contig6_14617_1) or (Ecto_sp6_S_contig7_16099_1) or (Ecto_sp6_S_contig62_15120_1)

(3S)-linalool biosynthesis
1. prenyltransferase
   prenyl diphosphate + 3-methylbut-3-en-1-yl diphosphate → geranyl diphosphate + diphosphate  (cytosol)
   Genes: (Ecto_sp6_S_contig2_5965_1) or (Ecto_sp6_S_contig151_4222_1) or (Ecto_sp6_S_contig80_17316_1) or (Ecto_sp6_S_contig44_12314_1 and Ecto_sp6_S_contig1_327_1) or (Ecto_sp6_S_contig52_13734_1) or (Ecto_sp6_S_contig12_2083_1) or (Ecto_sp6_S_contig85_17661_1) or (Ecto_sp6_S_contig78_16862_1) or (Ecto_sp6_S_contig3_9071_1) or (Ecto_sp6_S_contig7_16098_1) or (Ecto_sp6_S_contig25_7725_1) or (Ecto_sp6_S_contig1_327_1) or (Ecto_sp6_S_contig115_1702_1) or (Ecto_sp6_S_contig228_7051_1) or (Ecto_sp6_S_contig44_12314_1) or (Ecto_sp6_S_contig154_4261_1) or (Ecto_sp6_S_contig34_10145_1 and Ecto_sp6_S_contig278_8328_1) or (Ecto_sp6_S_contig21_6581_1) or (Ecto_sp6_S_contig23_7218_1) or (Ecto_sp6_S_contig66_15488_1) or (Ecto_sp6_S_contig24_7431_1) or (Ecto_sp6_S_contig59_14417_1) or (Ecto_sp6_S_contig22_6826_1 and Ecto_sp6_S_contig266_8084_1) or (Ecto_sp6_S_contig19_5510_1) or (Ecto_sp6_S_contig1_112_1) or (Ecto_sp6_S_contig39_11050_1) or (Ecto_sp6_S_contig45_12469_1) or (Ecto_sp6_S_contig297_8743_1 and Ecto_sp6_S_contig6_14617_1) or (Ecto_sp6_S_contig7_16099_1) or (Ecto_sp6_S_contig62_15120_1)

(3R)-linalool biosynthesis
1. prenyltransferase
   prenyl diphosphate + 3-methylbut-3-en-1-yl diphosphate → geranyl diphosphate + diphosphate  (cytosol)
   Genes: (Ecto_sp6_S_contig2_5965_1) or (Ecto_sp6_S_contig151_4222_1) or (Ecto_sp6_S_contig80_17316_1) or (Ecto_sp6_S_contig44_12314_1 and Ecto_sp6_S_contig1_327_1) or (Ecto_sp6_S_contig52_13734_1) or (Ecto_sp6_S_contig12_2083_1) or (Ecto_sp6_S_contig85_17661_1) or (Ecto_sp6_S_contig78_16862_1) or (Ecto_sp6_S_contig3_9071_1) or (Ecto_sp6_S_contig7_16098_1) or (Ecto_sp6_S_contig25_7725_1) or (Ecto_sp6_S_contig1_327_1) or (Ecto_sp6_S_contig115_1702_1) or (Ecto_sp6_S_contig228_7051_1) or (Ecto_sp6_S_contig44_12314_1) or (Ecto_sp6_S_contig154_4261_1) or (Ecto_sp6_S_contig34_10145_1 and Ecto_sp6_S_contig278_8328_1) or (Ecto_sp6_S_contig21_6581_1) or (Ecto_sp6_S_contig23_7218_1) or (Ecto_sp6_S_contig66_15488_1) or (Ecto_sp6_S_contig24_7431_1) or (Ecto_sp6_S_contig59_14417_1) or (Ecto_sp6_S_contig22_6826_1 and Ecto_sp6_S_contig266_8084_1) or (Ecto_sp6_S_contig19_5510_1) or (Ecto_sp6_S_contig1_112_1) or (Ecto_sp6_S_contig39_11050_1) or (Ecto_sp6_S_contig45_12469_1) or (Ecto_sp6_S_contig297_8743_1 and Ecto_sp6_S_contig6_14617_1) or (Ecto_sp6_S_contig7_16099_1) or (Ecto_sp6_S_contig62_15120_1)

preQ0 biosynthesis
1. GTP 7,8-8,9-dihydrolase
   GTP + H2O → H+ + formate + 7,8-dihydroneopterin 3'-triphosphate  (cytosol)
   Genes: Ecto_sp6_S_contig11_1194_1

tetrahydromonapterin biosynthesis
1. GTP 7,8-8,9-dihydrolase
   GTP + H2O → H+ + formate + 7,8-dihydroneopterin 3'-triphosphate  (cytosol)
   Genes: Ecto_sp6_S_contig11_1194_1

L-arginine degradation X (arginine monooxygenase pathway)
1. 4-Guanidinobutanamide amidohydrolase
   4-guanidinobutyramide + H2O → ammonium + 4-guanidinobutanoate  (cytosol)
   Genes: (Ecto_sp6_S_contig54_14040_1) or (Ecto_sp6_S_contig48_12847_1 and Ecto_sp6_S_contig384_11002_1) or (Ecto_sp6_S_contig22_6908_1) or (Ecto_sp6_S_contig31_9527_1)

guanine and guanosine salvage II
1. guanosine hydrolase
   guanosine + H2O → D-ribofuranose + guanine  (cytosol)
   Genes: (Ecto_sp6_S_contig20_6345_1 and Ecto_sp6_S_contig12_2197_1) or (Ecto_sp6_S_contig9_18081_1) or (Ecto_sp6_S_contig37_10755_1)
2. GMP:pyrophosphate phosphoribosyltransferase
   guanine + 5-phospho-α-D-ribose 1-diphosphate → GMP + diphosphate  (cytosol)
   Genes: Ecto_sp6_S_contig4_11484_1

guanine and guanosine salvage
1. GMP:pyrophosphate phosphoribosyltransferase
   guanine + 5-phospho-α-D-ribose 1-diphosphate → GMP + diphosphate  (cytosol)
   Genes: Ecto_sp6_S_contig4_11484_1

6-hydroxymethyl-dihydropterin diphosphate biosynthesis II (Methanocaldococcus)
1. 2-Amino-4-hydroxy-6-(D-erythro-1,2,3-trihydroxypropyl)-7,8-
   D-erythro-7,8-dihydroneopterin → glycolaldehyde + 6-(hydroxymethyl)-7,8-dihydropterin  (cytosol)
   Genes: Ecto_sp6_S_contig116_1758_1
2. ATP:2-amino-4-hydroxy-6-hydroxymethyl-7,8-dihydropteridine
   6-(hydroxymethyl)-7,8-dihydropterin + ATP → H+ + (7,8-dihydropterin-6-yl)methyl diphosphate + AMP  (cytosol)
   Genes: Ecto_sp6_S_contig116_1758_1

tetrahydromethanopterin biosynthesis
1. 2-Amino-4-hydroxy-6-(D-erythro-1,2,3-trihydroxypropyl)-7,8-
   D-erythro-7,8-dihydroneopterin → glycolaldehyde + 6-(hydroxymethyl)-7,8-dihydropterin  (cytosol)
   Genes: Ecto_sp6_S_contig116_1758_1
2. RXN-15733
   6-[1-hydroxyethyl]-7-methyl-7,8-dihydropterin + ATP → AMP + [1-(2-amino-7-methyl-4-oxo-7,8-dihydro-3H-pteridin-6-yl)]ethyl diphosphate + H+  (cytosol)
   Genes: Ecto_sp6_S_contig116_1758_1

6-hydroxymethyl-dihydropterin diphosphate biosynthesis V (Pyrococcus)
1. ATP:2-amino-4-hydroxy-6-hydroxymethyl-7,8-dihydropteridine
   6-(hydroxymethyl)-7,8-dihydropterin + ATP → H+ + (7,8-dihydropterin-6-yl)methyl diphosphate + AMP  (cytosol)
   Genes: Ecto_sp6_S_contig116_1758_1

tetrahydrofolate biosynthesis II
1. 2-Amino-4-hydroxy-6-hydroxymethyl-7,8-dihydropteridine-
   (7,8-dihydropterin-6-yl)methyl diphosphate + 4-aminobenzoate → 7,8-dihydropteroate + diphosphate  (cytosol)
   Genes: Ecto_sp6_S_contig116_1758_1
2. RXN2DNV-43
   L-glutamate + tetrahydropteroate + ATP → 5,6,7,8-tetrahydrofolate + phosphate + ADP + H+  (cytosol)
   Genes: (Ecto_sp6_S_contig181_5314_1 and Ecto_sp6_S_contig197_5669_1) or (Ecto_sp6_S_contig31_9530_1)

heme a biosynthesis
1. heme o biosynthesis
   protoheme + (2E,6E)-farnesyl diphosphate + H2O → ferroheme o + diphosphate  (cytosol)
   Genes: Ecto_sp6_S_contig85_17661_1

histamine biosynthesis
1. L-Histidine carboxy-lyase
   H+ + L-histidine → CO2 + histamine  (cytosol)
   Genes: Ecto_sp6_S_contig142_3734_1 and Ecto_sp6_S_contig42_12096_1 and Ecto_sp6_S_contig292_8718_1

acyl carrier protein activation
1. holo-[acyl-carrier-protein] synthase
   all apo-acyl carrier proteins + CoA → adenosine 3',5'-bisphosphate + all holo-acyl carrier proteins + H+  (cytosol)
   Genes: (Ecto_sp6_S_contig33_9928_1) or (Ecto_sp6_S_contig61_14908_1)

acyl carrier protein metabolism
1. holo-[acyl-carrier-protein] synthase
   all apo-acyl carrier proteins + CoA → adenosine 3',5'-bisphosphate + all holo-acyl carrier proteins + H+  (cytosol)
   Genes: (Ecto_sp6_S_contig33_9928_1) or (Ecto_sp6_S_contig61_14908_1)

cytochrome c biogenesis (system III type)
1. cytochrome c heme-lyase
   protoheme + an apo-[c-type cytochrome] with reduced L-cysteine residues → a c-type cytochrome  (cytosol)
   Genes: (Ecto_sp6_S_contig25_7727_1 and Ecto_sp6_S_contig25_7726_1) or (Ecto_sp6_S_contig1_51_1) or (Ecto_sp6_S_contig25_7726_1)

cytochrome c biogenesis (system II type)
1. cytochrome c heme-lyase
   protoheme + an apo-[c-type cytochrome] with reduced L-cysteine residues → a c-type cytochrome  (cytosol)
   Genes: (Ecto_sp6_S_contig25_7727_1 and Ecto_sp6_S_contig25_7726_1) or (Ecto_sp6_S_contig1_51_1) or (Ecto_sp6_S_contig25_7726_1)

coenzyme B biosynthesis
1. Homoisocitrate hydro-lyase
   cis-homoaconitate + H2O → (1R,2S)-homoisocitrate  (cytosol)
   Genes: (Ecto_sp6_S_contig60_14885_1 and Ecto_sp6_S_contig91_18370_1) or (Ecto_sp6_S_contig107_1112_1)

L-methionine biosynthesis III
1. 5-methyltetrahydropteroyltri-L-glutamate:L-homocysteine S-methyltransferase
   5-methyltetrahydropteroyl tri-L-glutamate + L-homocysteine → tetrahydropteroyl tri-L-glutamate + L-methionine  (cytosol)
   Genes: (Ecto_sp6_S_contig64_15281_1) or (Ecto_sp6_S_contig16_4377_1)
2. 5-Methyltetrahydrofolate:L-homocysteine S-methyltransferase
   a 5-methyltetrahydrofolate + L-homocysteine → L-methionine + a tetrahydrofolate  (cytosol)
   Genes: (Ecto_sp6_S_contig16_4377_1) or (Ecto_sp6_S_contig16_4378_1) or (Ecto_sp6_S_contig64_15281_1)

L-threonine biosynthesis
1. ATP:L-homoserine O-phosphotransferase
   L-homoserine + ATP → O-phospho-L-homoserine + ADP + H+  (cytosol)
   Genes: (Ecto_sp6_S_contig76_16749_1) or (Ecto_sp6_S_contig20_6210_1)
2. O-Phospho-L-homoserine phospho-lyase (adding water)
   O-phospho-L-homoserine + H2O → phosphate + L-threonine  (cytosol)
   Genes: Ecto_sp6_S_contig60_14860_1

dhurrin degradation
1. 4-Hydroxymandelonitrile hydroxybenzaldehyde-lyase
   (S)-4-hydroxymandelonitrile → 4-hydroxybenzaldehyde + hydrogen cyanide  (cytosol)
   Genes: Ecto_sp6_S_contig18_5237_1

mevalonate degradation
1. (S)-3-Hydroxy-3-methylglutaryl-CoA acetoacetate-lyase
   (S)-3-hydroxy-3-methylglutaryl-CoA → acetoacetate + acetyl-CoA  (cytosol)
   Genes: (Ecto_sp6_S_contig108_1154_1) or (Ecto_sp6_S_contig54_13994_1)

ferrichrome A biosynthesis
1. (S)-3-Hydroxy-3-methylglutaryl-CoA acetoacetyl-CoA-lyase
   acetoacetyl-CoA + H2O + acetyl-CoA ⇌ H+ + CoA + (S)-3-hydroxy-3-methylglutaryl-CoA  (cytosol)
   Genes: (Ecto_sp6_S_contig52_13675_1) or (Ecto_sp6_S_contig88_17859_1) or (Ecto_sp6_S_contig62_15040_1) or (Ecto_sp6_S_contig23_7197_1) or (Ecto_sp6_S_contig62_15040_1 and Ecto_sp6_S_contig88_17859_1)
2. (S)-3-Hydroxy-3-methylglutaryl-CoA hydro-lyase
   (S)-3-hydroxy-3-methylglutaryl-CoA ⇌ H2O + 3-methylglutaconyl-CoA  (cytosol)
   Genes: (Ecto_sp6_S_contig28_8379_1) or (Ecto_sp6_S_contig1_32_1) or (Ecto_sp6_S_contig8_17084_1)

L-serine biosynthesis II
1. hydroxypyruvate reductase
   D-glycerate + NAD(P)+ ⇌ hydroxypyruvate + NAD(P)H + H+  (cytosol)
   Genes: (Ecto_sp6_S_contig14_3564_1 and Ecto_sp6_S_contig14_3563_1) or (Ecto_sp6_S_contig151_4214_1) or (Ecto_sp6_S_contig32_9799_1)

2,3-dihydroxybenzoate biosynthesis
1. Chorismate hydroxymutase
   chorismate ⇌ isochorismate  (cytosol)
   Genes: (Ecto_sp6_S_contig14_3632_1) or (Ecto_sp6_S_contig6_14600_1) or (Ecto_sp6_S_contig129_2591_1)

salicylate biosynthesis I
1. Chorismate hydroxymutase
   chorismate ⇌ isochorismate  (cytosol)
   Genes: (Ecto_sp6_S_contig14_3632_1) or (Ecto_sp6_S_contig6_14600_1) or (Ecto_sp6_S_contig129_2591_1)

salicylate biosynthesis II
1. Chorismate hydroxymutase
   chorismate ⇌ isochorismate  (cytosol)
   Genes: (Ecto_sp6_S_contig14_3632_1) or (Ecto_sp6_S_contig6_14600_1) or (Ecto_sp6_S_contig129_2591_1)

3,6-anhydro-alpha-L-galactopyranose degradation
1. 2-dehydro-3-deoxy-D-gluconate-6-phosphate
   2-dehydro-3-deoxy-D-gluconate 6-phosphate → D-glyceraldehyde 3-phosphate + pyruvate  (cytosol)
   Genes: Ecto_sp6_S_contig3_9125_1

4-deoxy-L-threo-hex-4-enopyranuronate degradation
1. 2-dehydro-3-deoxy-D-gluconate-6-phosphate
   2-dehydro-3-deoxy-D-gluconate 6-phosphate → D-glyceraldehyde 3-phosphate + pyruvate  (cytosol)
   Genes: Ecto_sp6_S_contig3_9125_1

Entner-Doudoroff shunt
1. 2-dehydro-3-deoxy-D-gluconate-6-phosphate
   2-dehydro-3-deoxy-D-gluconate 6-phosphate → D-glyceraldehyde 3-phosphate + pyruvate  (cytosol)
   Genes: Ecto_sp6_S_contig3_9125_1

D-glucosaminate degradation
1. 2-dehydro-3-deoxy-D-gluconate-6-phosphate
   2-dehydro-3-deoxy-D-gluconate 6-phosphate → D-glyceraldehyde 3-phosphate + pyruvate  (cytosol)
   Genes: Ecto_sp6_S_contig3_9125_1

D-galacturonate degradation I
1. 2-dehydro-3-deoxy-D-gluconate-6-phosphate
   2-dehydro-3-deoxy-D-gluconate 6-phosphate → D-glyceraldehyde 3-phosphate + pyruvate  (cytosol)
   Genes: Ecto_sp6_S_contig3_9125_1

D-fructuronate degradation
1. 2-dehydro-3-deoxy-D-gluconate-6-phosphate
   2-dehydro-3-deoxy-D-gluconate 6-phosphate → D-glyceraldehyde 3-phosphate + pyruvate  (cytosol)
   Genes: Ecto_sp6_S_contig3_9125_1

3-hydroxy-4-methyl-anthranilate biosynthesis I
1. Kynurenine 3-monooxygenase
   L-kynurenine + dioxygen + NADPH + H+ → 3-hydroxy-L-kynurenine + H2O + NADP+  (cytosol)
   Genes: (Ecto_sp6_S_contig80_17304_1) or (Ecto_sp6_S_contig93_18445_1 and Ecto_sp6_S_contig19_5521_1) or (Ecto_sp6_S_contig14_3519_1) or (Ecto_sp6_S_contig120_2245_1 and Ecto_sp6_S_contig99_18853_1) or (Ecto_sp6_S_contig138_3350_1) or (Ecto_sp6_S_contig32_9680_1) or (Ecto_sp6_S_contig1_336_1) or (Ecto_sp6_S_contig99_18853_1) or (Ecto_sp6_S_contig120_2245_1)
2. D-tryptophan:oxygen 2,3-oxidoreductase (decyclizing)
   L-tryptophan + dioxygen → N-Formyl-L-kynurenine  (cytosol)
   Genes: Ecto_sp6_S_contig2_6057_1

L-tryptophan degradation to 2-amino-3-carboxymuconate semialdehyde
1. Kynurenine 3-monooxygenase
   L-kynurenine + dioxygen + NADPH + H+ → 3-hydroxy-L-kynurenine + H2O + NADP+  (cytosol)
   Genes: (Ecto_sp6_S_contig80_17304_1) or (Ecto_sp6_S_contig93_18445_1 and Ecto_sp6_S_contig19_5521_1) or (Ecto_sp6_S_contig14_3519_1) or (Ecto_sp6_S_contig120_2245_1 and Ecto_sp6_S_contig99_18853_1) or (Ecto_sp6_S_contig138_3350_1) or (Ecto_sp6_S_contig32_9680_1) or (Ecto_sp6_S_contig1_336_1) or (Ecto_sp6_S_contig99_18853_1) or (Ecto_sp6_S_contig120_2245_1)
2. D-tryptophan:oxygen 2,3-oxidoreductase (decyclizing)
   L-tryptophan + dioxygen → N-Formyl-L-kynurenine  (cytosol)
   Genes: Ecto_sp6_S_contig2_6057_1

3-hydroxy-4-methyl-anthranilate biosynthesis II
1. Kynurenine 3-monooxygenase
   L-kynurenine + dioxygen + NADPH + H+ → 3-hydroxy-L-kynurenine + H2O + NADP+  (cytosol)
   Genes: (Ecto_sp6_S_contig80_17304_1) or (Ecto_sp6_S_contig93_18445_1 and Ecto_sp6_S_contig19_5521_1) or (Ecto_sp6_S_contig14_3519_1) or (Ecto_sp6_S_contig120_2245_1 and Ecto_sp6_S_contig99_18853_1) or (Ecto_sp6_S_contig138_3350_1) or (Ecto_sp6_S_contig32_9680_1) or (Ecto_sp6_S_contig1_336_1) or (Ecto_sp6_S_contig99_18853_1) or (Ecto_sp6_S_contig120_2245_1)
2. D-tryptophan:oxygen 2,3-oxidoreductase (decyclizing)
   L-tryptophan + dioxygen → N-Formyl-L-kynurenine  (cytosol)
   Genes: Ecto_sp6_S_contig2_6057_1

CMP-legionaminate biosynthesis I
1. D-fructose-6-phosphate amidotransferase
   β-D-fructofuranose 6-phosphate + L-glutamine ⇌ D-glucosamine 6-phosphate + L-glutamate  (cytosol)
   Genes: (Ecto_sp6_S_contig47_12760_1) or (Ecto_sp6_S_contig97_18692_1) or (Ecto_sp6_S_contig13_2650_1) or (Ecto_sp6_S_contig13_2650_1 and Ecto_sp6_S_contig47_12760_1) or (Ecto_sp6_S_contig65_15435_1)

methylglyoxal degradation V
1. (S)-lactate:ferricytochrome-c 2-oxidoreductase
   (S)-lactate + 2 an oxidized c-type cytochrome → pyruvate + 2 a reduced c-type cytochrome + 2 H+  (cytosol)
   Genes: (Ecto_sp6_S_contig11_1223_1) or (Ecto_sp6_S_contig4_11253_1)

L-arabinose degradation II
1. Xylitol:NADP+ 4-oxidoreductase (L-xylulose-forming)
   xylitol + NADP+ ⇌ L-xylulose + NADPH + H+  (cytosol)
   Genes: (Ecto_sp6_S_contig5_13181_1) or (Ecto_sp6_S_contig9_18017_1 and Ecto_sp6_S_contig9_18018_1) or (Ecto_sp6_S_contig9_18018_1) or (Ecto_sp6_S_contig9_18017_1) or (Ecto_sp6_S_contig9_18017_1 and Ecto_sp6_S_contig5_13181_1 and Ecto_sp6_S_contig9_18018_1) or (Ecto_sp6_S_contig8_17236_1 and Ecto_sp6_S_contig8_17237_1)

lanosterol biosynthesis
1. (S)-2,3-Epoxysqualene mutase (cyclizing, lanosterol-forming)
   (3S)-2,3-epoxy-2,3-dihydrosqualene → lanosterol  (cytosol)
   Genes: Ecto_sp6_S_contig51_13534_1

traumatin and (Z)-3-hexen-1-yl acetate biosynthesis
1. Linoleate:oxygen 13-oxidoreductase
   linoleate + dioxygen → (13S)-HPODE  (cytosol)
   Genes: (Ecto_sp6_S_contig88_17863_1) or (Ecto_sp6_S_contig306_9345_1 and Ecto_sp6_S_contig31_9520_1) or (Ecto_sp6_S_contig31_9520_1) or (Ecto_sp6_S_contig31_9425_1)
2. rxn07659
   dioxygen + α-linolenate → 13(S)-HPOTE  (cytosol)
   Genes: (Ecto_sp6_S_contig306_9345_1 and Ecto_sp6_S_contig31_9520_1) or (Ecto_sp6_S_contig88_17863_1) or (Ecto_sp6_S_contig31_9520_1) or (Ecto_sp6_S_contig31_9425_1)

divinyl ether biosynthesis II
1. Linoleate:oxygen 13-oxidoreductase
   linoleate + dioxygen → (13S)-HPODE  (cytosol)
   Genes: (Ecto_sp6_S_contig88_17863_1) or (Ecto_sp6_S_contig306_9345_1 and Ecto_sp6_S_contig31_9520_1) or (Ecto_sp6_S_contig31_9520_1) or (Ecto_sp6_S_contig31_9425_1)

fatty acid biosynthesis (plant mitochondria)
1. malonyl-ACP:[acyl-carrier-protein] transferase
   malonyl-CoA + a soluble [acyl-carrier protein] → CoA + a malonyl-[acp]  (cytosol)
   Genes: Ecto_sp6_S_contig6_14686_1

mupirocin biosynthesis
1. malonyl-ACP:[acyl-carrier-protein] transferase
   malonyl-CoA + a soluble [acyl-carrier protein] → CoA + a malonyl-[acp]  (cytosol)
   Genes: Ecto_sp6_S_contig6_14686_1

tetracenomycin C biosynthesis
1. Malonyl-CoA carboxy-lyase
   H+ + malonyl-CoA → CO2 + acetyl-CoA  (cytosol)
   Genes: (Ecto_sp6_S_contig88_17863_1) or (Ecto_sp6_S_contig34_10165_1)

crotonyl-CoA/ethylmalonyl-CoA/hydroxybutyryl-CoA cycle (engineered)
1. L-Malate glyoxylate-lyase (CoA-acetylating)
   acetyl-CoA + H2O + glyoxylate → H+ + (S)-malate + CoA  (cytosol)
   Genes: Ecto_sp6_S_contig12_2177_1
2. (R)-2-Methyl-3-oxopropanoyl-CoA CoA-carbonylmutase
   (R)-methylmalonyl-CoA ⇌ succinyl-CoA  (cytosol)
   Genes: (Ecto_sp6_S_contig118_1860_1) or (Ecto_sp6_S_contig28_8488_1) or (Ecto_sp6_S_contig45_12442_1) or (Ecto_sp6_S_contig33_10018_1 and Ecto_sp6_S_contig33_10017_1) or (Ecto_sp6_S_contig9_18266_1) or (Ecto_sp6_S_contig296_8737_1 and Ecto_sp6_S_contig63_15227_1) or (Ecto_sp6_S_contig57_14256_1) or (Ecto_sp6_S_contig4_11562_1) or (Ecto_sp6_S_contig43_12196_1)

D-mannose degradation I
1. D-mannose-6-phosphate aldose-ketose-isomerase
   D-mannopyranose 6-phosphate ⇌ β-D-fructofuranose 6-phosphate  (cytosol)
   Genes: (Ecto_sp6_S_contig252_7822_1 and Ecto_sp6_S_contig93_18483_1) or (Ecto_sp6_S_contig93_18481_1) or (Ecto_sp6_S_contig11_1347_1 and Ecto_sp6_S_contig11_1348_1) or (Ecto_sp6_S_contig2_5959_1) or (Ecto_sp6_S_contig11_1347_1) or (Ecto_sp6_S_contig2_5999_1) or (Ecto_sp6_S_contig93_18483_1 and Ecto_sp6_S_contig252_7822_1 and Ecto_sp6_S_contig11_1347_1 and Ecto_sp6_S_contig2_5999_1 and Ecto_sp6_S_contig93_18481_1 and Ecto_sp6_S_contig11_1348_1) or (Ecto_sp6_S_contig8_17175_1) or (Ecto_sp6_S_contig11_1348_1)

beta-1,4-D-mannosyl-N-acetyl-D-glucosamine degradation
1. D-Mannose 6-phosphate 1,6-phosphomutase
   α-D-mannose 1-phosphate ⇌ D-mannopyranose 6-phosphate  (cytosol)
   Genes: (Ecto_sp6_S_contig2_5868_1) or (Ecto_sp6_S_contig1_146_1)
2. D-mannose-6-phosphate aldose-ketose-isomerase
   D-mannopyranose 6-phosphate ⇌ β-D-fructofuranose 6-phosphate  (cytosol)
   Genes: (Ecto_sp6_S_contig252_7822_1 and Ecto_sp6_S_contig93_18483_1) or (Ecto_sp6_S_contig93_18481_1) or (Ecto_sp6_S_contig11_1347_1 and Ecto_sp6_S_contig11_1348_1) or (Ecto_sp6_S_contig2_5959_1) or (Ecto_sp6_S_contig11_1347_1) or (Ecto_sp6_S_contig2_5999_1) or (Ecto_sp6_S_contig93_18483_1 and Ecto_sp6_S_contig252_7822_1 and Ecto_sp6_S_contig11_1347_1 and Ecto_sp6_S_contig2_5999_1 and Ecto_sp6_S_contig93_18481_1 and Ecto_sp6_S_contig11_1348_1) or (Ecto_sp6_S_contig8_17175_1) or (Ecto_sp6_S_contig11_1348_1)

mannitol degradation II
1. D-mannose-6-phosphate aldose-ketose-isomerase
   D-mannopyranose 6-phosphate ⇌ β-D-fructofuranose 6-phosphate  (cytosol)
   Genes: (Ecto_sp6_S_contig252_7822_1 and Ecto_sp6_S_contig93_18483_1) or (Ecto_sp6_S_contig93_18481_1) or (Ecto_sp6_S_contig11_1347_1 and Ecto_sp6_S_contig11_1348_1) or (Ecto_sp6_S_contig2_5959_1) or (Ecto_sp6_S_contig11_1347_1) or (Ecto_sp6_S_contig2_5999_1) or (Ecto_sp6_S_contig93_18483_1 and Ecto_sp6_S_contig252_7822_1 and Ecto_sp6_S_contig11_1347_1 and Ecto_sp6_S_contig2_5999_1 and Ecto_sp6_S_contig93_18481_1 and Ecto_sp6_S_contig11_1348_1) or (Ecto_sp6_S_contig8_17175_1) or (Ecto_sp6_S_contig11_1348_1)

mannitol biosynthesis
1. D-mannose-6-phosphate aldose-ketose-isomerase
   D-mannopyranose 6-phosphate ⇌ β-D-fructofuranose 6-phosphate  (cytosol)
   Genes: (Ecto_sp6_S_contig252_7822_1 and Ecto_sp6_S_contig93_18483_1) or (Ecto_sp6_S_contig93_18481_1) or (Ecto_sp6_S_contig11_1347_1 and Ecto_sp6_S_contig11_1348_1) or (Ecto_sp6_S_contig2_5959_1) or (Ecto_sp6_S_contig11_1347_1) or (Ecto_sp6_S_contig2_5999_1) or (Ecto_sp6_S_contig93_18483_1 and Ecto_sp6_S_contig252_7822_1 and Ecto_sp6_S_contig11_1347_1 and Ecto_sp6_S_contig2_5999_1 and Ecto_sp6_S_contig93_18481_1 and Ecto_sp6_S_contig11_1348_1) or (Ecto_sp6_S_contig8_17175_1) or (Ecto_sp6_S_contig11_1348_1)

PWY3O-1743
1. D-mannose-6-phosphate aldose-ketose-isomerase
   D-mannopyranose 6-phosphate ⇌ β-D-fructofuranose 6-phosphate  (cytosol)
   Genes: (Ecto_sp6_S_contig252_7822_1 and Ecto_sp6_S_contig93_18483_1) or (Ecto_sp6_S_contig93_18481_1) or (Ecto_sp6_S_contig11_1347_1 and Ecto_sp6_S_contig11_1348_1) or (Ecto_sp6_S_contig2_5959_1) or (Ecto_sp6_S_contig11_1347_1) or (Ecto_sp6_S_contig2_5999_1) or (Ecto_sp6_S_contig93_18483_1 and Ecto_sp6_S_contig252_7822_1 and Ecto_sp6_S_contig11_1347_1 and Ecto_sp6_S_contig2_5999_1 and Ecto_sp6_S_contig93_18481_1 and Ecto_sp6_S_contig11_1348_1) or (Ecto_sp6_S_contig8_17175_1) or (Ecto_sp6_S_contig11_1348_1)

1,5-anhydrofructose degradation
1. D-mannose-6-phosphate aldose-ketose-isomerase
   D-mannopyranose 6-phosphate ⇌ β-D-fructofuranose 6-phosphate  (cytosol)
   Genes: (Ecto_sp6_S_contig252_7822_1 and Ecto_sp6_S_contig93_18483_1) or (Ecto_sp6_S_contig93_18481_1) or (Ecto_sp6_S_contig11_1347_1 and Ecto_sp6_S_contig11_1348_1) or (Ecto_sp6_S_contig2_5959_1) or (Ecto_sp6_S_contig11_1347_1) or (Ecto_sp6_S_contig2_5999_1) or (Ecto_sp6_S_contig93_18483_1 and Ecto_sp6_S_contig252_7822_1 and Ecto_sp6_S_contig11_1347_1 and Ecto_sp6_S_contig2_5999_1 and Ecto_sp6_S_contig93_18481_1 and Ecto_sp6_S_contig11_1348_1) or (Ecto_sp6_S_contig8_17175_1) or (Ecto_sp6_S_contig11_1348_1)
2. beta-D-Glucose 6-phosphate ketol-isomerase
   α-D-glucose 6-phosphate ⇌ β-D-fructofuranose 6-phosphate  (cytosol)
   Genes: (Ecto_sp6_S_contig276_8315_1 and Ecto_sp6_S_contig8_16970_1) or (Ecto_sp6_S_contig145_3831_1 and Ecto_sp6_S_contig291_8710_1) or (Ecto_sp6_S_contig171_5008_1) or (Ecto_sp6_S_contig8_17175_1) or (Ecto_sp6_S_contig171_5008_1 and Ecto_sp6_S_contig291_8710_1 and Ecto_sp6_S_contig145_3831_1) or (Ecto_sp6_S_contig145_3831_1) or (Ecto_sp6_S_contig291_8710_1) or (Ecto_sp6_S_contig291_8709_1)

L-cysteine degradation III
1. 3-mercaptopyruvate:cyanide sulfurtransferase
   a reduced thioredoxin + 2-oxo-3-sulfanylpropanoate → pyruvate + hydrogen sulfide + an oxidized thioredoxin  (cytosol)
   Genes: (Ecto_sp6_S_contig55_14135_1) or (Ecto_sp6_S_contig21_6472_1) or (Ecto_sp6_S_contig11_1238_1) or (Ecto_sp6_S_contig10_488_1)

phenylmercury acetate degradation
1. Hg:NADP+ oxidoreductase
   Hg2+ + NADPH → Hg0 + NADP+ + H+  (cytosol)
   Genes: Ecto_sp6_S_contig93_18477_1

conversion of succinate to propanoate
1. (R)-2-Methyl-3-oxopropanoyl-CoA CoA-carbonylmutase
   (R)-methylmalonyl-CoA ⇌ succinyl-CoA  (cytosol)
   Genes: (Ecto_sp6_S_contig118_1860_1) or (Ecto_sp6_S_contig28_8488_1) or (Ecto_sp6_S_contig45_12442_1) or (Ecto_sp6_S_contig33_10018_1 and Ecto_sp6_S_contig33_10017_1) or (Ecto_sp6_S_contig9_18266_1) or (Ecto_sp6_S_contig296_8737_1 and Ecto_sp6_S_contig63_15227_1) or (Ecto_sp6_S_contig57_14256_1) or (Ecto_sp6_S_contig4_11562_1) or (Ecto_sp6_S_contig43_12196_1)

propanoyl CoA degradation I
1. (R)-2-Methyl-3-oxopropanoyl-CoA CoA-carbonylmutase
   (R)-methylmalonyl-CoA ⇌ succinyl-CoA  (cytosol)
   Genes: (Ecto_sp6_S_contig118_1860_1) or (Ecto_sp6_S_contig28_8488_1) or (Ecto_sp6_S_contig45_12442_1) or (Ecto_sp6_S_contig33_10018_1 and Ecto_sp6_S_contig33_10017_1) or (Ecto_sp6_S_contig9_18266_1) or (Ecto_sp6_S_contig296_8737_1 and Ecto_sp6_S_contig63_15227_1) or (Ecto_sp6_S_contig57_14256_1) or (Ecto_sp6_S_contig4_11562_1) or (Ecto_sp6_S_contig43_12196_1)
2. Propanoyl-CoA:carbon-dioxide ligase (ADP-forming)
   ATP + propanoyl-CoA + hydrogencarbonate ⇌ H+ + (S)-methylmalonyl-CoA + phosphate + ADP  (cytosol)
   Genes: (Ecto_sp6_S_contig84_17598_1) or (Ecto_sp6_S_contig41_11987_1 and Ecto_sp6_S_contig41_11986_1) or (Ecto_sp6_S_contig138_3360_1) or (Ecto_sp6_S_contig41_11986_1) or (Ecto_sp6_S_contig266_8085_1 and Ecto_sp6_S_contig22_6825_1) or (Ecto_sp6_S_contig49_12975_1) or (Ecto_sp6_S_contig28_8396_1) or (Ecto_sp6_S_contig41_11987_1) or (Ecto_sp6_S_contig106_1054_1) or (Ecto_sp6_S_contig78_16838_1 and Ecto_sp6_S_contig138_3360_1) or (Ecto_sp6_S_contig173_5028_1)

S-methyl-5'-thioadenosine degradation IV
1. Methylthioadenosine methylthioribohydrolase
   S-methyl-5'-thioadenosine + H2O → 5-(methylsulfanyl)-D-ribose + adenine  (cytosol)
   Genes: Ecto_sp6_S_contig37_10755_1

S-methyl-L-methionine cycle
1. Homocysteine Methyltransferase
   S-methyl-L-methionine + L-homocysteine → H+ + 2 L-methionine  (cytosol)
   Genes: (Ecto_sp6_S_contig49_13088_1) or (Ecto_sp6_S_contig7_15995_1) or (Ecto_sp6_S_contig27_8254_1 and Ecto_sp6_S_contig27_8255_1) or (Ecto_sp6_S_contig17_4931_1) or (Ecto_sp6_S_contig7_15995_1 and Ecto_sp6_S_contig7_15994_1) or (Ecto_sp6_S_contig27_8255_1) or (Ecto_sp6_S_contig27_8254_1) or (Ecto_sp6_S_contig27_8253_1) or (Ecto_sp6_S_contig17_4931_1 and Ecto_sp6_S_contig27_8255_1 and Ecto_sp6_S_contig27_8254_1) or (Ecto_sp6_S_contig7_15994_1)

mRNA capping I
1. GTP:mRNA guanylyltransferase
   a diphospho-5'-ribonucleotide-[mRNA] + GTP + H+ → a 5'-(5'-triphosphoguanosine)-(nucleotide)-[mRNA] + diphosphate  (cytosol)
   Genes: (Ecto_sp6_S_contig31_9418_1) or (Ecto_sp6_S_contig23_7215_1)
2. S-adenosyl-L-methionine:mRNA (guanine-7-N-)-methyltransferase
   S-adenosyl-L-methionine + a 5'-(5'-triphosphoguanosine)-(nucleotide)-[mRNA] → S-adenosyl-L-homocysteine + a 5'-(N7-methyl 5'-triphosphoguanosine)-(ribonucleotide)-[mRNA]  (cytosol)
   Genes: (Ecto_sp6_S_contig121_2301_1) or (Ecto_sp6_S_contig125_2453_1) or (Ecto_sp6_S_contig42_12077_1)

di-myo-inositol phosphate biosynthesis
1. 1D-myo-inositol-3-phosphate lyase (isomerizing)
   D-glucopyranose 6-phosphate → 1D-myo-inositol 3-monophosphate  (cytosol)
   Genes: (Ecto_sp6_S_contig54_13924_1) or (Ecto_sp6_S_contig16_4390_1)

phosphatidylinositol biosynthesis I (bacteria)
1. 1D-myo-inositol-3-phosphate lyase (isomerizing)
   D-glucopyranose 6-phosphate → 1D-myo-inositol 3-monophosphate  (cytosol)
   Genes: (Ecto_sp6_S_contig54_13924_1) or (Ecto_sp6_S_contig16_4390_1)
2. 1-phosphatidyl-1D-myo-inositol-3-phosphate 3-phosphohydrolase
   a 1-phosphatidyl-1D-myo-inositol 3-phosphate + H2O → a 1-phosphatidyl-1D-myo-inositol + phosphate  (cytosol)
   Genes: (Ecto_sp6_S_contig2_5959_1) or (Ecto_sp6_S_contig6_14609_1) or (Ecto_sp6_S_contig115_1692_1) or (Ecto_sp6_S_contig30_9189_1) or (Ecto_sp6_S_contig32_9666_1) or (Ecto_sp6_S_contig85_17680_1) or (Ecto_sp6_S_contig17_4958_1) or (Ecto_sp6_S_contig14_3593_1) or (Ecto_sp6_S_contig54_13995_1) or (Ecto_sp6_S_contig115_1704_1) or (Ecto_sp6_S_contig76_16750_1) or (Ecto_sp6_S_contig115_1705_1) or (Ecto_sp6_S_contig54_14029_1) or (Ecto_sp6_S_contig5_13334_1) or (Ecto_sp6_S_contig53_13835_1 and Ecto_sp6_S_contig12_2036_1) or (Ecto_sp6_S_contig29_8549_1 and Ecto_sp6_S_contig29_8548_1)

mycothiol biosynthesis
1. 1D-myo-inositol-3-phosphate lyase (isomerizing)
   D-glucopyranose 6-phosphate → 1D-myo-inositol 3-monophosphate  (cytosol)
   Genes: (Ecto_sp6_S_contig54_13924_1) or (Ecto_sp6_S_contig16_4390_1)

myo-inositol biosynthesis
1. 1D-myo-inositol-3-phosphate lyase (isomerizing)
   D-glucopyranose 6-phosphate → 1D-myo-inositol 3-monophosphate  (cytosol)
   Genes: (Ecto_sp6_S_contig54_13924_1) or (Ecto_sp6_S_contig16_4390_1)
2. 1D-myo-Inositol 3-phosphate phosphahydrolase
   1D-myo-inositol 3-monophosphate + H2O → myo-inositol + phosphate  (cytosol)
   Genes: (Ecto_sp6_S_contig88_17881_1) or (Ecto_sp6_S_contig119_1911_1) or (Ecto_sp6_S_contig405_11848_1 and Ecto_sp6_S_contig417_12017_1) or (Ecto_sp6_S_contig41_11970_1) or (Ecto_sp6_S_contig35_10416_1) or (Ecto_sp6_S_contig18_5207_1) or (Ecto_sp6_S_contig48_12865_1) or (Ecto_sp6_S_contig23_7252_1) or (Ecto_sp6_S_contig35_10416_1 and Ecto_sp6_S_contig119_1911_1)

myo-, chiro- and scyllo-inositol degradation
1. myo-Inositol:NAD+ 2-oxidoreductase
   myo-inositol + NAD+ ⇌ scyllo-inosose + NADH + H+  (cytosol)
   Genes: (Ecto_sp6_S_contig146_3846_1) or (Ecto_sp6_S_contig7_16160_1) or (Ecto_sp6_S_contig4_11450_1 and Ecto_sp6_S_contig37_10681_1) or (Ecto_sp6_S_contig24_7471_1) or (Ecto_sp6_S_contig24_7471_1 and Ecto_sp6_S_contig146_3846_1)
2. 1D-chiro-inositol:NAD+ oxidoreductase
   1D-chiro-inositol + NAD+ ⇌ 1-keto-D-chiro-inositol + NADH + H+  (cytosol)
   Genes: (Ecto_sp6_S_contig24_7471_1 and Ecto_sp6_S_contig146_3846_1) or (Ecto_sp6_S_contig7_16160_1) or (Ecto_sp6_S_contig146_3846_1)

myo-inositol degradation II
1. myo-Inositol:NAD+ 2-oxidoreductase
   myo-inositol + NAD+ ⇌ scyllo-inosose + NADH + H+  (cytosol)
   Genes: (Ecto_sp6_S_contig146_3846_1) or (Ecto_sp6_S_contig7_16160_1) or (Ecto_sp6_S_contig4_11450_1 and Ecto_sp6_S_contig37_10681_1) or (Ecto_sp6_S_contig24_7471_1) or (Ecto_sp6_S_contig24_7471_1 and Ecto_sp6_S_contig146_3846_1)

streptomycin biosynthesis
1. myo-Inositol:NAD+ 2-oxidoreductase
   myo-inositol + NAD+ ⇌ scyllo-inosose + NADH + H+  (cytosol)
   Genes: (Ecto_sp6_S_contig146_3846_1) or (Ecto_sp6_S_contig7_16160_1) or (Ecto_sp6_S_contig4_11450_1 and Ecto_sp6_S_contig37_10681_1) or (Ecto_sp6_S_contig24_7471_1) or (Ecto_sp6_S_contig24_7471_1 and Ecto_sp6_S_contig146_3846_1)
2. alpha-D-Glucose 1-phosphate 1,6-phosphomutase
   α-D-glucopyranose 1-phosphate ⇌ D-glucopyranose 6-phosphate  (cytosol)
   Genes: (Ecto_sp6_S_contig1_146_1) or (Ecto_sp6_S_contig4_11474_1) or (Ecto_sp6_S_contig41_11895_1) or (Ecto_sp6_S_contig21_6546_1) or (Ecto_sp6_S_contig8_17175_1) or (Ecto_sp6_S_contig162_4680_1 and Ecto_sp6_S_contig133_3063_1) or (Ecto_sp6_S_contig133_3063_1)

myo-inositol degradation I
1. myo-Inositol:NAD+ 2-oxidoreductase
   myo-inositol + NAD+ ⇌ scyllo-inosose + NADH + H+  (cytosol)
   Genes: (Ecto_sp6_S_contig146_3846_1) or (Ecto_sp6_S_contig7_16160_1) or (Ecto_sp6_S_contig4_11450_1 and Ecto_sp6_S_contig37_10681_1) or (Ecto_sp6_S_contig24_7471_1) or (Ecto_sp6_S_contig24_7471_1 and Ecto_sp6_S_contig146_3846_1)
2. 3-Oxopropanoate:NAD+ oxidoreductase (decarboxylating,
   3-oxopropanoate + CoA + NAD+ → acetyl-CoA + CO2 + NADH  (cytosol)
   Genes: (Ecto_sp6_S_contig74_16497_1) or (Ecto_sp6_S_contig34_10106_1) or (Ecto_sp6_S_contig119_1922_1) or (Ecto_sp6_S_contig372_10826_1)

NAD phosphorylation and dephosphorylation
1. ATP:NAD+ 2'-phosphotransferase
   NAD+ + ATP → H+ + NADP+ + ADP  (cytosol)
   Genes: (Ecto_sp6_S_contig47_12817_1) or (Ecto_sp6_S_contig2_5726_1) or (Ecto_sp6_S_contig100_699_1) or (Ecto_sp6_S_contig24_7414_1) or (Ecto_sp6_S_contig21_6665_1) or (Ecto_sp6_S_contig16_4495_1) or (Ecto_sp6_S_contig11_1234_1) or (Ecto_sp6_S_contig44_12357_1) or (Ecto_sp6_S_contig37_10666_1)
2. TRANS-RXN0-277.cp
   NADPH [cytosol] + NAD+ [cytosol] + H+ [cytosol] ⇌ NADH [cytosol] + NADP+ [cytosol] + H+ [extracellular]
   Genes: (Ecto_sp6_S_contig4_11538_1) or (Ecto_sp6_S_contig40_11720_1)

PWY-8148
1. ATP:NAD+ 2'-phosphotransferase
   NAD+ + ATP → H+ + NADP+ + ADP  (cytosol)
   Genes: (Ecto_sp6_S_contig47_12817_1) or (Ecto_sp6_S_contig2_5726_1) or (Ecto_sp6_S_contig100_699_1) or (Ecto_sp6_S_contig24_7414_1) or (Ecto_sp6_S_contig21_6665_1) or (Ecto_sp6_S_contig16_4495_1) or (Ecto_sp6_S_contig11_1234_1) or (Ecto_sp6_S_contig44_12357_1) or (Ecto_sp6_S_contig37_10666_1)

NAD phosphorylation and transhydrogenation
1. ATP:NAD+ 2'-phosphotransferase
   NAD+ + ATP → H+ + NADP+ + ADP  (cytosol)
   Genes: (Ecto_sp6_S_contig47_12817_1) or (Ecto_sp6_S_contig2_5726_1) or (Ecto_sp6_S_contig100_699_1) or (Ecto_sp6_S_contig24_7414_1) or (Ecto_sp6_S_contig21_6665_1) or (Ecto_sp6_S_contig16_4495_1) or (Ecto_sp6_S_contig11_1234_1) or (Ecto_sp6_S_contig44_12357_1) or (Ecto_sp6_S_contig37_10666_1)
2. TRANS-RXN0-277.cp
   NADPH [cytosol] + NAD+ [cytosol] + H+ [cytosol] ⇌ NADH [cytosol] + NADP+ [cytosol] + H+ [extracellular]
   Genes: (Ecto_sp6_S_contig4_11538_1) or (Ecto_sp6_S_contig40_11720_1)

NADH to cytochrome bo oxidase electron transfer I
1. NADH dehydrogenase (ubiquinone-8 )
   NADH [cytosol] + a ubiquinone [cytosol] + 5 H+ [cytosol] ⇌ 4 H+ [extracellular] + NAD+ [cytosol] + a ubiquinol [cytosol]
   Genes: (Ecto_sp6_S_contig2_6082_1) or (Ecto_sp6_S_contig62_15070_1) or (Ecto_sp6_S_contig38_10933_1) or (Ecto_sp6_S_contig40_11714_1) or (Ecto_sp6_S_contig7_16145_1) or (Ecto_sp6_S_contig328_9836_1 and Ecto_sp6_S_contig323_9813_1) or (Ecto_sp6_S_contig28_8480_1) or (Ecto_sp6_S_contig51_13545_1) or (Ecto_sp6_S_contig24_7415_1) or (Ecto_sp6_S_contig328_9835_1) or (Ecto_sp6_S_contig35_10482_1) or (Ecto_sp6_S_contig8_16985_1) or (Ecto_sp6_S_contig52_13695_1) or (Ecto_sp6_S_contig328_9838_1) or (Ecto_sp6_S_contig34_10163_1) or (Ecto_sp6_S_contig75_16633_1) or (Ecto_sp6_S_contig2_5982_1) or (Ecto_sp6_S_contig2_5957_1) or (Ecto_sp6_S_contig81_17354_1 and Ecto_sp6_S_contig81_17353_1) or (Ecto_sp6_S_contig2_5789_1) or (Ecto_sp6_S_contig27_8144_1) or (Ecto_sp6_S_contig21_6575_1) or (Ecto_sp6_S_contig1_4_1) or (Ecto_sp6_S_contig26_8003_1) or (Ecto_sp6_S_contig61_14935_1 and Ecto_sp6_S_contig2_5789_1 and Ecto_sp6_S_contig41_11965_1) or (Ecto_sp6_S_contig323_9820_1) or (Ecto_sp6_S_contig7_15854_1) or (Ecto_sp6_S_contig39_11131_1) or (Ecto_sp6_S_contig108_1167_1 and Ecto_sp6_S_contig185_5356_1) or (Ecto_sp6_S_contig328_9839_1 and Ecto_sp6_S_contig2_6084_1) or (Ecto_sp6_S_contig41_11965_1) or (Ecto_sp6_S_contig42_12146_1) or (Ecto_sp6_S_contig61_14935_1) or (Ecto_sp6_S_contig17_4793_1) or (Ecto_sp6_S_contig328_9839_1) or (Ecto_sp6_S_contig81_17353_1) or (Ecto_sp6_S_contig2_6084_1) or (Ecto_sp6_S_contig9_18226_1 and Ecto_sp6_S_contig9_18225_1) or (Ecto_sp6_S_contig20_6103_1) or (Ecto_sp6_S_contig131_2913_1 and Ecto_sp6_S_contig190_5609_1) or (Ecto_sp6_S_contig122_2319_1)

NADH to cytochrome bd oxidase electron transfer I
1. NADH dehydrogenase (ubiquinone-8 )
   NADH [cytosol] + a ubiquinone [cytosol] + 5 H+ [cytosol] ⇌ 4 H+ [extracellular] + NAD+ [cytosol] + a ubiquinol [cytosol]
   Genes: (Ecto_sp6_S_contig2_6082_1) or (Ecto_sp6_S_contig62_15070_1) or (Ecto_sp6_S_contig38_10933_1) or (Ecto_sp6_S_contig40_11714_1) or (Ecto_sp6_S_contig7_16145_1) or (Ecto_sp6_S_contig328_9836_1 and Ecto_sp6_S_contig323_9813_1) or (Ecto_sp6_S_contig28_8480_1) or (Ecto_sp6_S_contig51_13545_1) or (Ecto_sp6_S_contig24_7415_1) or (Ecto_sp6_S_contig328_9835_1) or (Ecto_sp6_S_contig35_10482_1) or (Ecto_sp6_S_contig8_16985_1) or (Ecto_sp6_S_contig52_13695_1) or (Ecto_sp6_S_contig328_9838_1) or (Ecto_sp6_S_contig34_10163_1) or (Ecto_sp6_S_contig75_16633_1) or (Ecto_sp6_S_contig2_5982_1) or (Ecto_sp6_S_contig2_5957_1) or (Ecto_sp6_S_contig81_17354_1 and Ecto_sp6_S_contig81_17353_1) or (Ecto_sp6_S_contig2_5789_1) or (Ecto_sp6_S_contig27_8144_1) or (Ecto_sp6_S_contig21_6575_1) or (Ecto_sp6_S_contig1_4_1) or (Ecto_sp6_S_contig26_8003_1) or (Ecto_sp6_S_contig61_14935_1 and Ecto_sp6_S_contig2_5789_1 and Ecto_sp6_S_contig41_11965_1) or (Ecto_sp6_S_contig323_9820_1) or (Ecto_sp6_S_contig7_15854_1) or (Ecto_sp6_S_contig39_11131_1) or (Ecto_sp6_S_contig108_1167_1 and Ecto_sp6_S_contig185_5356_1) or (Ecto_sp6_S_contig328_9839_1 and Ecto_sp6_S_contig2_6084_1) or (Ecto_sp6_S_contig41_11965_1) or (Ecto_sp6_S_contig42_12146_1) or (Ecto_sp6_S_contig61_14935_1) or (Ecto_sp6_S_contig17_4793_1) or (Ecto_sp6_S_contig328_9839_1) or (Ecto_sp6_S_contig81_17353_1) or (Ecto_sp6_S_contig2_6084_1) or (Ecto_sp6_S_contig9_18226_1 and Ecto_sp6_S_contig9_18225_1) or (Ecto_sp6_S_contig20_6103_1) or (Ecto_sp6_S_contig131_2913_1 and Ecto_sp6_S_contig190_5609_1) or (Ecto_sp6_S_contig122_2319_1)